Phenylobacterium-zucineum (paromita98/RECONSTRUCTION-OF-GENOME-SCALE-METABOLIC-MODEL): ethanolamine utilization
Organism: Phenylobacterium zucineum
21 reactions and 2 genes.

reaction | equation | compartment | EC | gene rule | PMID
rxn00225_c0: ATP:acetate phosphotransferase | ATP + Acetate <-> ADP + Acetylphosphate | cytosol | 2.7.2.1 | NC_011143_1_244993_243869 or NC_011143_1_86278_85400 | -
rxn00173_c0: acetyl-CoA:phosphate acetyltransferase | Phosphate + Acetyl-CoA <-> CoA + Acetylphosphate | cytosol | 2.3.1.8 | - | -
rxn00543_c0: Ethanol:NAD+ oxidoreductase | NAD + Ethanol <-> H+ + NADH + Acetaldehyde | cytosol | 1.1.1.1 | - | -
rxn00171_c0: acetaldehyde:NAD+ oxidoreductase (CoA-acetylating) | NAD + CoA + Acetaldehyde <-> H+ + NADH + Acetyl-CoA | cytosol | 1.2.1.10 | - | -
rxn00763_c0: Glycerol:NAD+ oxidoreductase | NAD + Glycerol <-> H+ + NADH + D-Glyceraldehyde | cytosol | 1.1.1.1 | - | -
rxn00869_c0: butanal:NAD+ oxidoreductase (CoA-acylating) | NAD + CoA + Butanal <-> H+ + NADH + Butyryl-CoA | cytosol | 1.2.1.10 | - | -
rxn01530_c0: Retinol:NAD+ oxidoreductase | NAD + Retinol <-> H+ + NADH + Retinal | cytosol | 1.1.1.1 | - | -
rxn01710_c0: Propane-1,3-diol:NAD+ 1-oxidoreductase | H+ + NADH + Propanal <-> NAD + Optal | cytosol | 1.1.1.1 | - | -
rxn01902_c0: Phenylethylalcohol:NAD+ oxidoreductase | NAD + 2-phenylethanol <-> H+ + NADH + alpha-Tolualdehyde | cytosol | 1.1.1.1 | - | -
rxn02996_c0: 4-Hydroxyphenylethanol:NAD+ oxidoreductase | NAD + Tyrosol <-> H+ + NADH + 4-Hydroxyphenylacetaldehyde | cytosol | 1.1.1.1 | - | -
rxn03282_c0: rxn03282 | NAD + 5beta-Cholestane-3alpha,7alpha,26-triol <-> H+ + NADH + 3alpha,7alpha-Dihydroxy-5beta-cholestan-26-al | cytosol | 1.1.1.1 | - | -
rxn03333_c0: 3,4-Dihydroxyphenylethyleneglycol:NAD+ oxidoreductase | NAD + 3,4-Dihydroxyphenylethyleneglycol <-> H+ + NADH + 3,4-Dihydroxymandelaldehyde | cytosol | 1.1.1.1 | - | -
rxn03955_c0: 3-Methylbutanol:NAD(P) oxidoreductase | NAD + Isoamyl alcohol <-> H+ + NADH + 3-Methylbutanal | cytosol | 1.1.1.1 | - | -
rxn04726_c0: 1-hydroxymethylnaphthalene:NAD+ oxidoreductase | NAD + 1-Naphthalenemethanol <-> H+ + NADH + 1-Naphthaldehyde | cytosol | 1.1.1.1 | - | -
rxn04736_c0: (2-naphthyl)methanol:NAD+ oxidoreductase | NAD + (2-Naphthyl)methanol <-> H+ + NADH + 2-Naphthaldehyde | cytosol | 1.1.1.1 | - | -
rxn04908_c0: Trichloroethanol:NAD+ oxidoreductase | H+ + NADH + Chloral hydrate -> H2O + NAD + Trichloroethanol | cytosol | 1.1.1.1 | - | -
rxn11809_c0: alcophosphamide:NAD+ oxidoreductase | H+ + NADH + Aldophosphamide <-> NAD + Alcophosphamide | cytosol | 1.1.1.1 | - | -
rxn11834_c0: 2-phenyl-1,3-propanediol monocarbamate:NAD+ oxidoreductase | NAD + 2-Phenyl-1,3-propanediol monocarbamate <-> H+ + NADH + 3-Carbamoyl-2-phenylpropionaldehyde | cytosol | 1.1.1.1 | - | -
rxn11838_c0: 4-hydroxy-5-phenyltetrahydro-1,3-oxazin-2-one:NAD+ oxidoreductase | NAD + 4-Hydroxy-5-phenyltetrahydro-1,3-oxazin-2-one <-> H+ + NADH + 5-Phenyl-1,3-oxazinane-2,4-dione | cytosol | 1.1.1.1 | - | -
rxn14054_c0: trans-3-Chloro-2-propene-1-ol:NAD+ oxidoreductase | NAD + trans-3-Chloro-2-propene-1-ol <-> H+ + NADH + 3-Chloroallyl aldehyde | cytosol | 1.1.1.1 | - | -
rxn14089_c0: cis-3-Chloro-2-propene-1-ol:NAD+ oxidoreductase | NAD + cis-3-Chloro-2-propene-1-ol <-> H+ + NADH + cis-3-Chloroallyl aldehyde | cytosol | 1.1.1.1 | - | -

Genes: NC_011143_1_244993_243869, NC_011143_1_86278_85400